Pentose phosphate pathway in Enterococcus faecium UAA911
Subsystem of AGORA2 Enterococcus faecium UAA911, a genome-scale metabolic model of Enterococcus faecium UAA911, version 2.01. It holds 24 reactions and 23 genes.

- ATP + 2-deoxy-D-ribose → 2-deoxy-D-ribose 5-phosphate(2-) + ADP + H+ in the cytosol. Deoxyribokinase (EC 2.7.1.15), encoded by SMQ_RS05280.
- 2-deoxy-D-ribose 5-phosphate(2-) ⇌ Acetaldehyde + Glyceraldehyde 3-phosphate in the cytosol. 2-Deoxy-D-ribose-5-phosphate acetaldehyde-lyase (EC 4.1.2.4), encoded by SMQ_RS03690.
- 2-Dehydro-3-deoxy-D-gluconate 6-phosphate ⇌ Glyceraldehyde 3-phosphate + Pyruvate in the cytosol. 2-dehydro-3-deoxy-D-gluconate-6-phosphate (EC 4.1.2.14), encoded by 1157478.3.232_1.peg.
- Glyceraldehyde 3-phosphate + Sedoheptulose 7-phosphate ⇌ D-Erythrose 4-phosphate + D-Fructose 6-phosphate in the cytosol. Transaldolase (EC 2.2.1.2), encoded by 1157478.3.2115_41.peg.
- Sedoheptulose 1,7-bisphosphate ⇌ Dihydroxyacetone phosphate + D-Erythrose 4-phosphate in the cytosol. Sedoheptulose 1,7-bisphosphate D-glyceraldehyde-3-phosphate-lyase (EC 4.1.2.13), encoded by SMQ_RS14895 or SMQ_RS04870.
- D-Erythrose 4-phosphate + D-xylulose 5-phosphate(2-) ⇌ D-Fructose 6-phosphate + Glyceraldehyde 3-phosphate in the cytosol. Transketolase (EC 2.2.1.1), encoded by 1157478.3.1906_42.peg.
- alpha-D-Ribose 5-phosphate + D-xylulose 5-phosphate(2-) ⇌ Glyceraldehyde 3-phosphate + Sedoheptulose 7-phosphate in the cytosol. Transketolase (EC 2.2.1.1), encoded by 1157478.3.1906_42.peg.
- ATP + Sedoheptulose 7-phosphate → ADP + H+ + Sedoheptulose 1,7-bisphosphate in the cytosol. ATPSedoheptulose 7-phosphate 1-phosphotransferase (EC 2.7.1.11), encoded by SMQ_RS16200.
- 2-Deoxy-D-ribose 1-phosphate ⇌ 2-deoxy-D-ribose 5-phosphate(2-) in the cytosol. 2-Deoxy-D-Ribose 1-Phosphate 1, 5-Phosphomutase Ec:5.4.2.7, encoded by SMQ_RS03720.
- beta-D-glucose 6-phosphate + NADP+ ⇌ 6-phospho-D-glucono-1,5-lactone + H+ + NADPH in the cytosol. beta-D-Glucose-6-phosphateNADP+ 1-oxoreductase (EC 1.1.1.49), encoded by 1157478.3.1110_46.peg.
- 6-phospho-D-glucono-1,5-lactone + H2O → 6-Phospho-D-gluconate + H+ in the cytosol. 6-Phosphogluconolactonase (EC 3.1.1.31), encoded by 1157478.3.745_32.peg.
- 6-Phospho-D-gluconate + NADP+ → CO2 + NADPH + D-ribulose 5-phosphate(2-) in the cytosol. Phosphogluconate Dehydrogenase (EC 1.1.1.351, 1.1.1.44), encoded by 1157478.3.1298_18.peg or 1157478.3.2102_18.peg.
- D-ribulose 5-phosphate(2-) ⇌ D-xylulose 5-phosphate(2-) in the cytosol. Ribulose 5-Phosphate 3-Epimerase (EC 5.1.3.1), encoded by SMQ_RS14765 or SMQ_RS06550.
- alpha-D-Ribose 5-phosphate ⇌ D-ribulose 5-phosphate(2-) in the cytosol. Ribose-5-Phosphate Isomerase (EC 5.3.1.6), encoded by 1157478.3.70_39.peg.
- D-Glucose 6-phosphate + NADP+ → 6-phospho-D-glucono-1,5-lactone + H+ + NADPH in the cytosol. glucose 6-phosphate dehydrogenase, encoded by 1157478.3.1110_46.peg.
- ATP + D-gluconate → 6-Phospho-D-gluconate + ADP + H+ in the cytosol. gluconokinase (EC 2.7.1.12), encoded by SMQ_RS14350.
- beta D-glucose + NAD+ ⇌ Gluconolactone + H+ + NADH in the cytosol. beta-D-Glucose:NAD+ 1-oxoreductase (EC 1.1.1.47), encoded by 1157478.3.2074_16.peg or 1157478.3.2249_16.peg.
- beta D-glucose + NADP+ ⇌ Gluconolactone + H+ + NADPH in the cytosol. beta-D-Glucose:NADP+ 1-oxoreductase (EC 1.1.1.47), encoded by 1157478.3.2074_16.peg or 1157478.3.2249_16.peg.
- alpha-D-Ribose 1-phosphate ⇌ alpha-D-Ribose 5-phosphate in the cytosol. Phosphopentomutase (EC 5.4.2.-, 5.4.2.2, 5.4.2.7), encoded by SMQ_RS03720.
- ATP + alpha-D-Ribose 5-phosphate ⇌ AMP + H+ + 5-Phospho-alpha-D-ribose 1-diphosphate in the cytosol. Phosphoribosylpyrophosphate Synthetase (EC 2.7.6.1), encoded by SMQ_RS05745 or SMQ_RS14685.
- ATP + D-ribose → ADP + H+ + alpha-D-Ribose 5-phosphate in the cytosol. Ribokinase (EC 2.7.1.15), encoded by SMQ_RS05280.
- ATP + D-ribulose → ADP + H+ + D-ribulose 5-phosphate(2-) in the cytosol. D-Ribulokinase (EC 2.7.1.47), encoded by SMQ_RS13300.
- ATP + L-Ribulose → ADP + H+ + L-Ribulose 5-phosphate in the cytosol. L-ribulokinase (L-ribulose) (EC 2.7.1.16), encoded by SMQ_RS13300.
- ATP + D-xylulose → ADP + H+ + D-xylulose 5-phosphate(2-) in the cytosol. Xylulokinase (EC 2.7.1.17), encoded by SMQ_RS14435.